One subsystem of AGORA2 Lactobacillus delbrueckii ZN7a 9, a genome-scale metabolic model of Lactobacillus delbrueckii ZN7a 9, version 2.01: 8 reactions and 6 genes.
Reactions are grouped by the subsystem they have in other AGORA2 strains.

1. acyl-carrier protein synthase, EC 2.7.8.7
   apoprotein + CoA -> acyl carrier protein + H+ + adenosine 3,5-bismonophosphate(4-)  (cytoplasm)
   Genes: B506_RS04035

2. Pantothenate Kinase, EC 2.7.1.33
   ATP + (R)-Pantothenate -> D-4-Phosphopantothenate + ADP + H+  (cytoplasm)
   Genes: 1217420.3.1117_7.peg

3. Phosphopantothenate-Cysteine Ligase, EC 6.3.2.-, 6.3.2.5
   D-4-Phosphopantothenate + ATP + L-cysteine -> N-((R)-4-Phosphopantothenoyl)-L-cysteine + AMP + H+ + Diphosphate  (cytoplasm)
   Genes: B506_RS05045

4. Phosphopantothenoylcysteine Decarboxylase, EC 4.1.1.36
   N-((R)-4-Phosphopantothenoyl)-L-cysteine + H+ -> CO2 + Pantetheine 4-phosphate  (cytoplasm)
   Genes: 1217420.3.987.peg

5. Phosphopantetheine Adenylyltransferase (Ec 2.7.7.3)
   ATP + H+ + Pantetheine 4-phosphate -> Dephospho-CoA + Diphosphate  (cytoplasm)
   Genes: 1217420.3.923_15.peg

6. Dephospho Coenzyme A Kinase, EC 2.7.1.24
   ATP + Dephospho-CoA -> ADP + CoA + H+  (cytoplasm)
   Genes: 1217420.3.1003_12.peg

7. ATP:Pantothenate 4-Phosphotransferase, EC 2.7.1.33
   ATP + pantetheine <-> ADP + H+ + Pantetheine 4-phosphate  (cytoplasm)
   Genes: 1217420.3.1117_7.peg

8. (R)-4-Phosphopantothenate:L-Cysteine Ligase Ec:6.3.2.5
   D-4-Phosphopantothenate + CTP + L-cysteine -> N-((R)-4-Phosphopantothenoyl)-L-cysteine + CMP + H+ + Diphosphate  (cytoplasm)
   Genes: 1217420.3.987.peg

Subsystem: CoA synthesis